Sulfur metabolism in Clostridium butyricum E4 str. BoNT E BL5262
Subsystem of AGORA 1.03 Clostridium butyricum E4 str. BoNT E BL5262, a genome-scale metabolic model of Clostridium butyricum E4 str. BoNT E BL5262. It holds 4 reactions and 10 genes.

- 3 Oxidized ferredoxin + 3 H2O + Hydrogen sulfide <=> 3 Reduced ferredoxin + 2 H+ + Sulfite in the cytosol. Sulfite reductase (ferredoxin), encoded by g.2662.peg.4093 or g.2662.peg.2348.
- AMP + FAD + 2 H+ + Sulfite <=> 5-adenylyl sulfate(2-) + FADH2 in the cytosol. AMP,sulfite:(FAD) oxidoreductase, encoded by g.2662.peg.2446 and g.2662.peg.2326.
- ATP + GTP + H2O + sulfate => 5-adenylyl sulfate(2-) + GDP + phosphate + Diphosphate in the cytosol. Sulfate adenyltransferase (EC 2.7.7.4), encoded by g.2662.peg.2875 and g.2662.peg.2729.
- H+ + NADPH + Oxidized thioredoxin <=> NADP+ + Reduced thioredoxin in the cytosol. Thioredoxin reductase (EC 1.8.1.9), encoded by g.2662.peg.2499 or g.2662.peg.1435 or g.2662.peg.1084 or g.2662.peg.901.

Genes: g.2662.peg.2446, g.2662.peg.2326, g.2662.peg.4093, g.2662.peg.2348, g.2662.peg.2875, g.2662.peg.2729, g.2662.peg.2499, g.2662.peg.1435, g.2662.peg.1084, g.2662.peg.901